Pyruvate metabolism in Homo sapiens
Subsystem of blankName (saracardoso/Metabolic_Models), a genome-scale metabolic model of Homo sapiens. It holds 33 reactions and 47 genes.

reaction | equation | compartment | EC | gene rule | PMID
MAR01568 | acetaldehyde + H2O + NAD+ → acetate + 2 H+ + NADH | cytosol | 1.2.1.4, 1.2.1.5 | ALDH3B1 or ALDH3A1 or ALDH3B2 or ALDH1A3 | 11790142, 2060039, 2549038, 4387261, 8155713, 8328987 Closed in the default model.
MAR04087 | malate + NAD+ → CO2 + NADH + pyruvate | mitochondria | 1.1.1.38, 1.1.1.39 | ME2 or ME3 | 15989682, 16171388, 4407365, 4778267, 7757881, 8106447 Closed in the default model.
MAR04143 | ATP + HCO3- + pyruvate → ADP + H+ + OAA + Pi | mitochondria | 6.4.1.1 | PC | 12437512, 7918683
MAR04103 | GTP + OAA → CO2 + GDP + PEP | mitochondria | 4.1.1.32 | PCK2 | 11851336, 14505680, 728402, 8325643, 8645161
MAR04280 | H+ + NADH + pyruvate ⇌ L-lactate + NAD+ | mitochondria | 1.1.1.27 | LDHB or LDHA or UEVLD or LDHC or LDHAL6A or LDHAL6B | 12042361, 17045662, 7449128, 9927705, 18253497
MAR04089 | malate + NADP+ → CO2 + NADPH + pyruvate | cytosol | 1.1.1.38, 1.1.1.40 | RWDD2A or ME1 | 15989682, 16171388, 1935931, 4407365, 4778267, 7757881, 8106447 Closed in the default model.
MAR08512 | D-lactate + NAD+ ⇌ H+ + NADH + pyruvate | cytosol | 1.1.2.4 | LDHD | -
MAR04091 | malate + NADP+ → CO2 + NADPH + pyruvate | mitochondria | 1.1.1.38, 1.1.1.40 | ME2 or ME3 | 15989682, 16171388, 1935931, 4407365, 4778267, 7757881, 8106447 Closed in the default model.
MAR04093 | acetyl-CoA + H2O → acetate + CoA + H+ | cytosol | 3.1.2.1 | ACOT12 | 11322891, 12545200, 16951743, 34392, 6151837, 7696329 Closed in the default model.
MAR04095 | acetyl-CoA + H2O → acetate + CoA + H+ | mitochondria | 3.1.2.1 | ACOT12 | 11322891, 12545200, 16951743, 34392, 6151837, 7696329 Closed in the default model.
MAR04101 | GTP + OAA → CO2 + GDP + PEP | cytosol | 4.1.1.32 | PCK1 | 11851336, 14505680, 728402, 8325643, 8645161 Closed in the default model.
MAR04193 | CDP + H+ + PEP → CTP + pyruvate | cytosol | 2.7.1.40 | PKM or PKLR | 1009117, 7154942
MAR08498 | acetone + H+ + NADPH + O2 → H2O + hydroxyacetone + NADP+ | cytosol | - | CYP2E1 | - Closed in the default model.
MAR08499 | H+ + hydroxyacetone + NADPH + O2 → 2 H2O + methylglyoxal + NADP+ | cytosol | - | CYP2E1 | - Closed in the default model.
MAR03853 | GSH + methylglyoxal → (R)-S-lactoylglutathione | cytosol | 4.4.1.5 | GLO1 or GLOD4 | -
MAR03857 | (R)-S-lactoylglutathione + H2O → D-lactate + GSH + H+ | cytosol | 3.1.2.6 | HAGH or HAGHL | -
MAR03859 | D-lactate [cytosol] + 2 ferricytochrome C [mitochondria] → 2 ferrocytochrome C [mitochondria] + 2 H+ [cytosol] + pyruvate [cytosol] | several | 1.1.2.4 | LDHD or CYB5D1 | - Closed in the default model.
MAR08502 | (R)-S-lactoylglutathione + H+ + NADH ⇌ D-lactaldehyde + GSH + NAD+ | cytosol | 1.1.1.1 | ADHFE1 or ADH6 or ADH1A or ADH7 or ADH1B or ADH5 or ADH4 or ADH1C | -
MAR08504 | D-lactaldehyde + H2O + NAD+ → D-lactate + 2 H+ + NADH | cytosol | 1.2.1.3 | ALDH3A2 or ALDH2 or ALDH1B1 or ALDH9A1 or ALDH7A1 | - Closed in the default model.
MAR08509 | D-lactaldehyde + H+ + NADPH → NADP+ + propane-1,2-diol | cytosol | 1.1.1.21, 1.1.1.2 | AKR7A2 or AKR1B1 or AKR1A1 | -
MAR08507 | NAD+ + propane-1,2-diol → D-lactaldehyde + H+ + NADH | cytosol | - | ADHFE1 or ADH6 or PTGR3 or ADH1A or ADH7 or ADH1B or ADH5 or ADH4 or ADH1C | - Closed in the default model.
MAR08508 | NAD+ + propane-1,2-diol → H+ + lactaldehyde + NADH | cytosol | - | ADHFE1 or ADH6 or PTGR3 or ADH1A or ADH7 or ADH1B or ADH5 or ADH4 or ADH1C | - Closed in the default model.
MAR03855 | H+ + lactaldehyde + NADPH → NADP+ + propane-1,2-diol | cytosol | 1.1.1.21 | AKR1B1 or AKR1B10 | -
MAR08503 | H2O + lactaldehyde + NAD+ → 2 H+ + L-lactate + NADH | cytosol | 1.2.1.4, 1.2.1.5 | ALDH3B1 or ALDH3A2 or ALDH3A1 or ALDH3B2 or ALDH9A1 or ALDH7A1 or ALDH1A3 | - Closed in the default model.
MAR08514 | 2 ferricytochrome C [mitochondria] + L-lactate [cytosol] → 2 ferrocytochrome C [mitochondria] + 2 H+ [cytosol] + pyruvate [cytosol] | several | 1.1.2.4 | LDHD or CYB5D1 | - Closed in the default model.
MAR03854 | H+ + methylglyoxal + NADH → lactaldehyde + NAD+ | cytosol | 1.1.1.21 | AKR1B1 or AKR1B10 | -
MAR08497 | H+ + methylglyoxal + NADPH → hydroxyacetone + NADP+ | cytosol | 1.1.1.21, 1.1.1.2 | AKR7A2 or AKR1B1 or AKR1A1 | -
MAR08500 | H+ + hydroxyacetone + NADPH → NADP+ + propane-1,2-diol | cytosol | 1.1.1.21, 1.1.1.2 | AKR7A2 or AKR1B1 or AKR1A1 | -
MAR08501 | H+ + methylglyoxal + NADPH → D-lactaldehyde + NADP+ | cytosol | 1.1.1.79, 1.1.1.81 | GRHPR | -
MAR08506 | H2O + lactaldehyde + NAD+ → 2 H+ + L-lactate + NADH | mitochondria | 1.2.1.3 | ALDH3A2 or ALDH2 or ALDH1B1 or ALDH9A1 or ALDH7A1 | - Closed in the default model.
MAR08511 | (R)-S-lactoylglutathione + H2O → D-lactate + GSH + H+ | mitochondria | 3.1.2.6 | HAGH or HAGHL | -
MAR08516 | DHAP → methylglyoxal + Pi | cytosol | - | AUH | -
MAR08517 | GAP → methylglyoxal + Pi | cytosol | 4.2.3.3 | - | - Closed in the default model.

Genes: ALDH3B1, ALDH3A1, ALDH3B2, ALDH1A3, GLO1, GLOD4, AKR1B1, AKR1B10, HAGH, HAGHL, LDHD, CYB5D1, ME2, ME3, RWDD2A, ME1, ACOT12, PCK1, PCK2, PC, PKM, PKLR, AKR7A2, AKR1A1, CYP2E1, GRHPR, ADHFE1, ADH6, ADH1A, ADH7, ADH1B, ADH5, ADH4, ADH1C, ALDH3A2, ALDH9A1, ALDH7A1, ALDH2, ALDH1B1, PTGR3, AUH, LDHB, LDHA, UEVLD, LDHC, LDHAL6A, LDHAL6B